# Tryptophan metabolism - Candidatus Moranella endobia PCVAL
KEGG pathway meo00380
Organism: Candidatus Moranella endobia PCVAL (Prokaryotes > Bacteria > Enterobacteria > Moranella)
Projected from a reference pathway through KEGG orthologs, so not all of it need apply to this organism.
Only part of this genome's gene assignments is listed here.
Class: Metabolism > Amino acid metabolism

Reactions:
- 2-Oxoadipate => Glutaryl-CoA. 2-Oxoadipate + CoA + NAD+ <=> Glutaryl-CoA + CO2 + NADH + H+ (R01933, EC 1.2.1.-). Catalysed by dihydrolipoyl dehydrogenase: lpdA (MPC_025).
